Organism: Mus musculus
Category: Metabolic
Propagated by homology from PW043787

Reactions among these elements:
1. Dihydroxyacetone phosphate + NADH => Glycerol 3-phosphate + NAD; enzyme: Glycerol-3-phosphate dehydrogenase [NAD(+)], cytoplasmic (Gpd1)
2. Isotetracosanoyl-CoA + Glycerol 3-phosphate => Coenzyme A + LysoPA(i-24:0/0:0); enzyme: Glycerol-3-phosphate acyltransferase (Gpam)
3. LysoPA(i-24:0/0:0) + Anteisopentadecanoyl-CoA => Coenzyme A + PA(i-24:0/a-15:0); enzyme: 1-Acyl-sn-glycerol-3-phosphate acyltransferase (Agpat2)
4. PA(i-24:0/a-15:0) + Water => DG(i-24:0/a-15:0/0:0) + Phosphate; enzyme: Phosphatidate phosphatase (Lpin1)
5. DG(i-24:0/a-15:0/0:0) + Isoheneicosanoyl-CoA => TG(i-24:0/a-15:0/i-21:0) + Coenzyme A; enzyme: Diacylglycerol O-acyltransferase

Proteins:
Glycerol-3-phosphate dehydrogenase [NAD(+)], cytoplasmic (Gpd1, P13707)

Metabolites:
Anteisopentadecanoyl-CoA; Coenzyme A; DG(i-24:0/a-15:0/0:0); Dihydroxyacetone phosphate; Glycerol 3-phosphate; Hydrogen Ion; Isoheneicosanoyl-CoA; Isotetracosanoyl-CoA; LysoPA(i-24:0/0:0); NAD; NADH; PA(i-24:0/a-15:0); Phosphate; TG(i-24:0/a-15:0/i-21:0); Water

Summary:
A triglyceride (TG, triacylglycerol, TAG, or triacylglyceride) is an ester derived from glycerol and three fatty acids. Triglycerides are the main constituents of body fat in humans and other animals, as well as vegetable fat. They are also present in the blood to enable the bidirectional transference of adipose fat and blood glucose from the liver, and are a major component of human skin oils. (Wikipedia) De novo biosynthesis of triglycerides is also known as the phosphatidic acid pathway, and it is mainly associated with the liver and adipose tissue. All membrane-localized enzymes are coloured dark green in the image. First, dihydroxyacetone phosphate (or glycerone phosphate) from glycolysis is used by the cytosolic enzyme glycerol-3-phosphate dehydrogenase [NAD(+)] to synthesize sn-glycerol 3-phosphate. Second, the mitochondrial outer membrane enzyme glycerol-3-phosphate acyltransferase esterifies an acyl-group to the sn-1 position of sn-glycerol 3-phosphate to form 1-acyl-sn-glycerol 3-phosphate (lysophosphatidic acid or LPA). The next three steps are localized to the endoplasmic reticulum membrane. The enzyme 1-acyl-sn-glycerol-3-phosphate acyltransferase converts LPA into phosphatidic acid (1,2-diacyl-sn-glycerol 3-phosphate) by esterifying an acyl-group to the sn-2 position of the glycerol backbone. Next, magnesium-dependent phosphatidate phosphatase catalyzes the conversion of phosphatidic acid into diacylglycerol. Last, the enzyme diacylglycerol O-acyltransferase synthesizes triacylglycerol from diacylglycerol and a fatty acyl-CoA.

Pathway: De Novo Triacylglycerol Biosynthesis TG(i-24:0/a-15:0/i-21:0) (PW151413)